Gut microbiome atlas model msp_0062: Glycerolipid metabolism
Organism: Odoribacter splanchnicus (metagenomic species pangenome msp_0062)
12 reactions.
The model file names no subsystems; reactions are grouped by the subsystem or pathway that their identifiers have in BiGG, VMH, KEGG or MetaCyc, so a group may be only a fragment of its pathway.

1. Glycerol:NAD+ oxidoreductase, EC 1.1.1.6
   NADH + H+ + Glycerone → NAD + Glycerol  (cytosol)

2. ATP:glycerol 3-phosphotransferase, EC 2.7.1.30
   ATP + Glycerol → ADP + Glycerol-3-phosphate  (cytosol)

3. Glycerol:NAD+ oxidoreductase, EC 1.1.1.1, 1.1.1.2, 1.1.1.21, 1.1.1.72
   NADH + H+ + D-Glyceraldehyde → NAD + Glycerol  (cytosol)

4. Glycerol:NADP+ oxidoreductase, EC 1.1.1.1, 1.1.1.2, 1.1.1.21, 1.1.1.72
   NADPH + H+ + D-Glyceraldehyde → NADP + Glycerol  (cytosol)

5. propane-1,3-diol:NAD+ 1-oxidoreductase, EC 1.1.1.202
   NADH + H+ + 3-Hydroxypropanal → NAD + 1,3-Propanediol  (cytosol)

6. 1-acylglycerol-3-phosphate O-acyltransferase, EC 2.3.1.51
   1-Acyl-sn-glycerol 3-phosphate + Acyl-CoA → CoA + 1,2-diacyl-sn-glycerol 3-phosphate  (cytosol)

7. Digalactosyl-diacylglycerol galactohydrolase, EC 3.2.1.22
   H2O + DGDG → Galactose + MGDG  (cytosol)

8. ATP:1,2-diacylglycerol 3-phosphotransferase, EC 2.7.1.107
   ATP + 1,2-Diacyl-sn-glycerol → ADP + 1,2-diacyl-sn-glycerol 3-phosphate  (cytosol)

9. 1,2-Diacyl-sn-glycerol acylhydrolase, EC 3.1.1.3, 3.1.1.79
   H2O + 1,2-Diacyl-sn-glycerol → Carboxylic acid + H+ + Glyceride  (cytosol)

10. UDPglucose:1,2-diacylglycerol 3-D-glucosyltransferase, EC 2.4.1.157
   UDP-glucose + 1,2-Diacyl-sn-glycerol ⇌ UDP + Glcbeta1->3acyl2Gro  (cytosol)

11. Diglucosyl diacylglycerol synthase, EC 2.4.1.-
   UDP-glucose + Glcbeta1->3acyl2Gro ⇌ UDP + Diglucosyl-diacylglycerol  (cytosol)

12. Phosphatidylglycerol:membrane-derived-oligosaccharide-D-glucose, EC 2.7.8.20
   Phosphatidylglycerol + Diglucosyl-diacylglycerol ⇌ 1,2-Diacyl-sn-glycerol + Glycerophosphoglycoglycerolipid  (cytosol)